One subsystem of 1431450.3 (emmamglass/PATHGENN), a genome-scale metabolic model of Helicobacter pylori PMSS1: 5 reactions and 1 gene.
The model file names no subsystems; reactions are grouped by the subsystem or pathway that their identifiers have in BiGG, VMH, KEGG or MetaCyc, so a group may be only a fragment of its pathway.
Gene identifiers with a prefix, such as hcn:HPB14_01625, appear to be sequence matches in KEGG and can belong to other species.

1. (R)-2,3-Dihydroxy-3-methylbutanoate:NADP+ oxidoreductase (isomerizing), EC 1.1.1.86
   (2S)-2-hydroxy-2-methyl-3-oxobutanoate + NADPH + H+ <-> (2R)-2,3-dihydroxy-3-methylbutanoate + NADP  (cytosol)
   Genes: hcn:HPB14_01625

2. (S)-2-Acetolactate methylmutase, EC 1.1.1.86, 5.4.99.3
   (2S)-2-hydroxy-2-methyl-3-oxobutanoate <-> 2-Oxo-3-hydroxyisovalerate  (cytosol)
   Genes: hcn:HPB14_01625

3. (R)-2,3-Dihydroxy-3-methylbutanoate:NADP+ oxidoreductase, EC 1.1.1.86
   NADP + 2,3-Dihydroxy-isovalerate <-> NADPH + H+ + 2-Oxo-3-hydroxyisovalerate  (cytosol)
   Genes: hcn:HPB14_01625

4. (S)-2-Aceto-2-hydroxybutanoate:NADP+ oxidoreductase (isomerizing), EC 1.1.1.86, 5.4.99.3
   2-Aceto-2-hydroxybutanoate <-> (R)-3-Hydroxy-3-methyl-2-oxopentanoate  (cytosol)
   Genes: hcn:HPB14_01625

5. (R)-2,3-Dihydroxy-3-methylpentanoate:NADP+ oxidoreductase, EC 1.1.1.86
   2,3-Dihydroxy-3-methylvalerate + NADP <-> NADPH + H+ + (R)-3-Hydroxy-3-methyl-2-oxopentanoate  (cytosol)
   Genes: hcn:HPB14_01625

Subsystem: Valine, leucine and isoleucine biosynthesis